Mycolic acid biosynthesis - Listeria monocytogenes R479a (serotype 1/2a)
KEGG pathway lmr00074
Organism: Listeria monocytogenes R479a (serotype 1/2a) (Prokaryotes > Bacteria > Bacilli > Listeria)
The steps and any description are KEGG's general ones. This genome's genes are matched to them by orthology.
Class: Metabolism > Lipid metabolism

Mycolic acids are alpha-alkyl, beta-hydroxy long-chain fatty acids, which are essential components of the cell walls of mycobacteria and related bacteria such as Nocardia and Rhodococcus. The structures of mycolic acids are composed of a meromycolic chain and an alpha-branch. Functional groups and carbon chain lengths vary depending on the genus, species and strain levels of bacteria. Corynebacteria also synthesize mycolic acids, called corynomycolic acids, which are shorter and less modified than mycobacterial mycolic acids. In mycobacteria, the biosynthetic pathway starts with de novo synthesis and elongation of fatty acids by FAS I and FAS II, respectively. FAS II products undergo further elongation, desaturation and modification to produce meromycolic acids, while carboxylation of very-long-chain acyl-CoA further elongated by FAS I yields carboxyacyl-CoA (alpha-branch). Mycolic beta-ketoester formed by condensation of the activated meromycolic chain and the carboxylated acyl chain, upon reduction, leads to the mature mycolate, TMM (trehalose monomycolate). Mycolyltransferase (Ag85) then catalyzes the transfer of a mycolate from TMM to the cell wall arabinogalactan and to other TMMs to form mAGP and TDM (trehalose dimycolate), respectively.

Reactions:
- Malonyl-CoA + Acyl-carrier protein => Malonyl-[acyl-carrier protein]. Malonyl-CoA + Acyl-carrier protein <=> CoA + Malonyl-[acyl-carrier protein] (R01626, EC 2.3.1.39). Catalysed by [acyl-carrier-protein] S-malonyltransferase: fabD (LMR479A_1918).
- Apo-[acyl-carrier protein] => Acyl-carrier protein. CoA + Apo-[acyl-carrier protein] <=> Adenosine 3',5'-bisphosphate + Acyl-carrier protein (R01625, EC 2.7.8.7). Catalysed by holo-[acyl-carrier protein] synthase: acpS (LMR479A_0906).

Other genes on the map:
- acpA (LMR479A_1916): acyl carrier protein [K02078]
